One subsystem of KBase model GCF_000284335.1, a genome-scale metabolic model of Caldisericum exile AZM16c01: 14 reactions and 14 genes.
The model file names no subsystems; reactions are grouped by the subsystem or pathway that their identifiers have in BiGG, VMH, KEGG or MetaCyc, so a group may be only a fragment of its pathway.

1. ATP:pyruvate 2-O-phosphotransferase, EC 2.7.1.40
   ATP + Pyruvate <-> ADP + Phosphoenolpyruvate + H+  (cytosol)
   Genes: CSE_RS03255

2. 2-phospho-D-glycerate hydro-lyase (phosphoenolpyruvate-forming), EC 4.2.1.11
   2-Phospho-D-glycerate <-> H2O + Phosphoenolpyruvate  (cytosol)
   Genes: CSE_RS04055

3. D-Glyceraldehyde-3-phosphate:NAD+ oxidoreductase(phosphorylating), EC 1.2.1.12, 1.2.1.59
   NAD + Phosphate + Glyceraldehyde3-phosphate <-> NADH + H+ + 1,3-Bisphospho-D-glycerate  (cytosol)
   Genes: CSE_RS03045

4. ATP:3-phospho-D-glycerate 1-phosphotransferase, EC 2.7.2.3
   ATP + 3-Phosphoglycerate <-> ADP + 1,3-Bisphospho-D-glycerate  (cytosol)
   Genes: CSE_RS03050

5. 3-Phospho-D-glyceroyl phosphate phosphohydrolase, EC 3.6.1.7
   H2O + 1,3-Bisphospho-D-glycerate -> Phosphate + H+ + 3-Phosphoglycerate  (cytosol)
   Genes: CSE_RS03765

6. 2-Phospho-D-glycerate 2,3-phosphomutase, EC 5.4.2.1, 5.4.2.11, 5.4.2.12
   2-Phospho-D-glycerate <-> 3-Phosphoglycerate  (cytosol)
   Genes: CSE_RS01575 and CSE_RS04225

7. GTP:oxaloacetate carboxy-lyase (adding GTP;phosphoenolpyruvate-forming), EC 4.1.1.32
   Oxaloacetate + GTP -> CO2 + GDP + Phosphoenolpyruvate  (cytosol)
   Genes: CSE_RS03150

8. D-glyceraldehyde-3-phosphate aldose-ketose-isomerase, EC 5.3.1.1
   Glyceraldehyde3-phosphate <-> Glycerone-phosphate  (cytosol)
   Genes: CSE_RS03940

9. glycogen synthase (ADPGlc), EC 2.4.1.21
   ADPglucose + glycogen(n-1) <-> ADP + Glycogen  (cytosol)
   Genes: CSE_RS04395

10. acetyl-CoA:enzyme N6-(dihydrolipoyl)lysine S-acetyltransferase, EC 2.3.1.12
   Acetyl-CoA + Dihydrolipoamide <-> CoA + S-Acetyldihydrolipoamide  (cytosol)
   Genes: CSE_RS00755

11. ATP:beta-D-glucose 6-phosphotransferase, EC 2.7.1.1, 2.7.1.2
   ATP + beta-D-Glucose <-> ADP + H+ + beta-D-Glucose 6-phosphate  (cytosol)
   Genes: CSE_RS03515

12. beta-D-Glucose 6-phosphate ketol-isomerase, EC 5.3.1.9
   beta-D-Glucose 6-phosphate <-> D-fructose-6-phosphate  (cytosol)
   Genes: CSE_RS04405

13. alpha-D-Glucose 6-phosphate ketol-isomerase, EC 5.1.3.15, 5.3.1.9
   D-glucose-6-phosphate <-> beta-D-Glucose 6-phosphate  (cytosol)
   Genes: CSE_RS04405

14. Ethanol:NAD+ oxidoreductase, EC 1.1.1.1, 1.1.1.71
   NAD + Ethanol <-> NADH + H+ + Acetaldehyde  (cytosol)
   Genes: CSE_RS05980

Subsystem: Glycolysis / Gluconeogenesis